Biosynthesis of ansamycins in Corynebacterium pseudotuberculosis 31
Subsystem of Path2Models BMID000000142590, a genome-scale metabolic model of Corynebacterium pseudotuberculosis 31. It holds 1 reaction and 1 gene.
The model assigns no subsystems; reactions are grouped by the KEGG pathway of their KEGG reaction, so a group may be only a fragment of its pathway. Arrows are two-way because the pipeline did not curate directions.

- sedoheptulose 7-phosphate(2-) + 1-deoxy-1-imino-D-erythrose 4-phosphate ⇌ 3-amino-3-deoxy-D-fructose 6-phosphate + D-ribose 5-phosphate in the intracellular. sedoheptulose-7-phosphate:D-glyceraldehyde-3-phosphate glycolaldehydetransferase (EC 2.2.1.-, 2.2.1.1), encoded by Cp31_1107.